# Cardiolipin Biosynthesis CL(14:0/14:1(11Z)/20:0/22:0) (PW008442)

Organism: Saccharomyces cerevisiae S288C
Source: YMDB

## Proteins
Probable 1-acyl-sn-glycerol-3-phosphate acyltransferase (SLC1, YDL052C, P33333); Glycerol-3-phosphate O-acyltransferase 1 (GPT1, YBL011W, P32784); Glycerol-3-phosphate O-acyltransferase 2 (GPT2, YKR067W, P36148); Lysophospholipid acyltransferase (ALE1, YOR175C, Q08548); CDP-diacylglycerol--glycerol-3-phosphate 3-phosphatidyltransferase (PGS1, YCL004W, P25578); Phosphatidate cytidylyltransferase (CDS1, YBR029C, P38221); Cardiolipin synthase (CRD1, YDL142C, Q07560); Lipase 5 (TGL5, YOR081C, Q12043); Lipase 4 (TGL4, YKR089C, P36165); Phosphatidylglycerophosphatase GEP4, mitochondrial (GEP4, YHR100C, P38812); Taz1p (N1NWI7); Cld1p (N1P9W4); Mitochondrial distribution and morphology protein 35 (MDM35, YKL053C-A, O60200); Mitochondrial distribution and morphology protein 10 (MDM10, YAL010C, P18409); Maintenance of mitochondrial morphology protein 1 (MMM1, YLL006W, P41800); Mitochondrial distribution and morphology protein 34 (MDM34, YGL219C, P53083); Phosphatidate cytidylyltransferase, mitochondrial (TAM41, YGR046W, P53230); Protein UPS1, mitochondrial (UPS1, YLR193C, Q05776); Lysophosphatidic acid:oleoyl-CoA acyltransferase 1 (LOA1, YPR139C, Q06508); Mitochondrial distribution and morphology protein 12 (MDM12, YOL009C, Q92328)

## Metabolites
Coenzyme A; Glycerol 3-phosphate; Pyrophosphate; LPA(16:0/0:0); Cytidine triphosphate; Palmityl-CoA; Dihydroxyacetone phosphate; Cytidine monophosphate; NADPH; NADP; hexadec-2-enoyl-CoA; palmitoyl-CoA; hydron; water; phosphate; PA(16:0/16:1(9Z)); CL(14:0/14:1(11Z)/20:0/22:0); 1-MLCL(0:0/16:0/16:0/16:0); 2-MLCL(16:0/16:0/16:0/0:0); CDP-DG(14:0/14:1(11Z)); CDP-DG(20:0/22:0); PA(14:0/14:1(11Z)); PGP(16:0/16:0); PG(16:0/16:0); Glycerone phosphate

## Reactions of these enzymes among the pathway's metabolites
1. PA(14:0/14:1(11Z)) + Hydrogen Ion + Cytidine triphosphate => Pyrophosphate + CDP-DG(14:0/14:1(11Z)); enzyme: Phosphatidate cytidylyltransferase (CDS1), Phosphatidate cytidylyltransferase, mitochondrial (TAM41)
2. CDP-DG(14:0/14:1(11Z)) + Glycerol 3-phosphate => PGP(16:0/16:0) + Hydrogen Ion + Cytidine monophosphate; enzyme: CDP-diacylglycerol--glycerol-3-phosphate 3-phosphatidyltransferase (PGS1)
3. PGP(16:0/16:0) + water => phosphate + PG(16:0/16:0); enzyme: Phosphatidylglycerophosphatase GEP4, mitochondrial (GEP4)
4. PG(16:0/16:0) + CDP-DG(20:0/22:0) => Cytidine monophosphate + Hydrogen Ion + CL(14:0/14:1(11Z)/20:0/22:0); enzyme: Cardiolipin synthase (CRD1)
5. CL(14:0/14:1(11Z)/20:0/22:0) => 1-MLCL(0:0/16:0/16:0/16:0); enzyme: Cld1p (N1P9W4)
6. 2-MLCL(16:0/16:0/16:0/0:0) => CL(14:0/14:1(11Z)/20:0/22:0); enzyme: Taz1p (N1NWI7)